One subsystem of AGORA2 Lactobacillus agilis DSM 20509, a genome-scale metabolic model of Lactobacillus agilis DSM 20509, version 2.01: 10 reactions and 5 genes.
Reactions are grouped by the subsystem they have in other AGORA2 strains.

1. dihydrofolate synthase, EC 6.3.2.12
   ATP + Dihydropteroate + L-glutamate -> ADP + 7,8-Dihydrofolate + proton + hydrogenphosphate  (cytoplasm)
   Genes: FC14_RS03285 and FC14_RS03285

2. dihydrofolate reductase, EC 1.5.1.3
   7,8-Dihydrofolate + Nicotinamide adenine dinucleotide phosphate <-> Folate + Nicotinamide adenine dinucleotide phosphate - reduced  (cytoplasm)
   Genes: FC14_RS01685

3. Dihydrofolate Reductase, EC 1.5.1.3
   7,8-Dihydrofolate + proton + Nicotinamide adenine dinucleotide phosphate - reduced <-> Nicotinamide adenine dinucleotide phosphate + 5,6,7,8-Tetrahydrofolate  (cytoplasm)
   Genes: FC14_RS01685

4. TetrahydrofolateL-glutamate gamma-ligase (ADP-forming), EC 6.3.2.17
   ATP + L-glutamate + 5,6,7,8-Tetrahydrofolate -> ADP + proton + hydrogenphosphate + Tetrahydrofolyl-[Glu](2)  (cytoplasm)
   Genes: FC14_RS03285 and FC14_RS03285

5. Formate-Tetrahydrofolate Ligase, EC 6.3.2.17
   ATP + Formate + 5,6,7,8-Tetrahydrofolate -> 10-Formyltetrahydrofolate + ADP + hydrogenphosphate  (cytoplasm)
   Genes: FC14_RS04245

6. Folylpolyglutamate Synthetase (10Fthf), EC 6.3.2.17
   10-Formyltetrahydrofolate + ATP + 4 L-glutamate -> 10-formyltetrahydrofolate-[Glu](5) + ADP + 3 Water + proton + hydrogenphosphate  (cytoplasm)
   Genes: FC14_RS03285 and FC14_RS03285

7. Methenyltetrahydrofolate Cyclohydrolase, EC 3.5.4.9
   Water + 5,10-Methenyltetrahydrofolate <-> 10-Formyltetrahydrofolate + proton  (cytoplasm)
   Genes: FC14_RS04245 or (FC14_RS05810 and FC14_RS05810)

8. 5-Formethyltetrahydrofolate Cyclo-Ligase, EC 6.3.3.2
   5-formyltetrahydrofolate(2-) + ATP -> ADP + 5,10-Methenyltetrahydrofolate + hydrogenphosphate  (cytoplasm)
   Genes: FC14_RS06955

9. Methylenetetrahydrofolate Dehydrogenase (NADP), EC 1.5.1.5
   5,10-Methylenetetrahydrofolate + Nicotinamide adenine dinucleotide phosphate <-> 5,10-Methenyltetrahydrofolate + Nicotinamide adenine dinucleotide phosphate - reduced  (cytoplasm)
   Genes: FC14_RS05810 and FC14_RS05810

10. methylenetetrahydrofolate reductase NADPH2, EC 1.5.1.20
   5-Methyltetrahydrofolate + Nicotinamide adenine dinucleotide phosphate <-> 2 proton + 5,10-Methylenetetrahydrofolate + Nicotinamide adenine dinucleotide phosphate - reduced  (cytoplasm)

Genes: FC14_RS01685, FC14_RS03285, FC14_RS06955, FC14_RS04245, FC14_RS05810

Subsystem: Folate metabolism